seed.pwy120 in an organism or community that the file does not name
Subsystem of Bacillota_E_sp_3 (MetabioinfomicsLab/Sanguineti_2025_code), a genome-scale metabolic model of an organism or community that the file does not name. It holds 13 reactions and 10 genes.

reaction | equation | compartment | EC | gene rule | PMID
(S)-malate:NAD+ oxidoreductase | NAD + L-Malate ⇌ H+ + NADH + Oxaloacetate | cytosol | 1.1.1.299 | mca_mca_bin_173119_contig_95829_1366_197 | -
(S)-malate hydro-lyase (fumarate-forming) | L-Malate ⇌ H2O + Fumarate | cytosol | 4.2.1.2 | mca_mca_bin_173119_contig_95829_2701_1478 | -
D-Glycerate:NAD+ 2-oxidoreductase | NAD + Glycerate ⇌ H+ + NADH + Hydroxypyruvate | cytosol | 1.1.1.29 | mca_mca_bin_173119_contig_162778_903_1 | -
L-Serine:pyruvate aminotransferase | Pyruvate + L-Serine ⇌ L-Alanine + Hydroxypyruvate | cytosol | 2.6.1.51 | mca_mca_bin_173119_contig_51414_1304_141 | -
L-Alanine:glyoxylate aminotransferase | Glyoxalate + L-Alanine → Pyruvate + Glycine | cytosol | 2.6.1.44 | mca_mca_bin_173119_contig_51414_1280_198 | -
5,10-Methylenetetrahydrofolate:glycine hydroxymethyltransferase | H2O + Glycine + 5-10-Methylenetetrahydrofolate ⇌ L-Serine + Tetrahydrofolate | cytosol | 2.1.2.1 | mca_mca_bin_173119_contig_4114_5_937 | -
5,10-methylenetetrahydromethanopterin:glycine hydroxymethyltransferase | L-Serine + H4MPT → H2O + Glycine + 5,10-Methylenetetrahydromethanopterin | cytosol | 2.1.2.1 | mca_mca_bin_173119_contig_4114_5_937 | - Closed in the default model.
Formate:tetrahydrofolate ligase (ADP-forming) | ATP + Formate + Tetrahydrofolate → ADP + Phosphate + 10-Formyltetrahydrofolate | cytosol | 6.3.4.3 | mca_mca_bin_173119_contig_101853_488_2179 | -
D-Glycerate:NADP+ 2-oxidoreductase | NADP + Glycerate ⇌ H+ + NADPH + Hydroxypyruvate | cytosol | 1.1.1.81 | mca_mca_bin_173119_contig_162778_903_1 | -
Propanoyl-CoA:carbon-dioxide ligase (ADP-forming) | ATP + H2CO3 + Propionyl-CoA → ADP + Phosphate + H+ + D-methylmalonyl-CoA | cytosol | 6.4.1.3 | mca_mca_bin_173119_contig_171993_2534_4084 | -
3-Methylcrotonoyl-CoA:carbon-dioxide ligase (ADP-forming) | ATP + H2CO3 + Dimethylacryloyl-CoA → ADP + Phosphate + H+ + 3-Methylglutaconyl-CoA | cytosol | 6.4.1.4 | mca_mca_bin_173119_contig_171993_2549_4084 | -
(S)-3-Hydroxybutanoyl-CoA:NADP+ oxidoreductase | 2 H+ + NADPH + Acetoacetyl-CoA → NADP + 3-Hydroxybutanoyl-CoA | cytosol | 1.1.1.157 | mca_mca_bin_173119_contig_40410_2449_3222 | -
butanoyl-CoA:carbon-dioxide ligase (ADP-forming) | ATP + 4 H+ + H2CO3 + Butyryl-CoA → ADP + Phosphate + Ethylmalonyl-CoA | cytosol | 6.4.1.3 | mca_mca_bin_173119_contig_171993_2534_4084 | -

Genes: mca_mca_bin_173119_contig_95829_1366_197, mca_mca_bin_173119_contig_51414_1280_198, mca_mca_bin_173119_contig_51414_1304_141, mca_mca_bin_173119_contig_101853_488_2179, mca_mca_bin_173119_contig_4114_5_937, mca_mca_bin_173119_contig_95829_2701_1478, mca_mca_bin_173119_contig_162778_903_1, mca_mca_bin_173119_contig_171993_2534_4084, mca_mca_bin_173119_contig_171993_2549_4084, mca_mca_bin_173119_contig_40410_2449_3222